One subsystem of Path2Models BMID000000141243, a genome-scale metabolic model of Pseudomonas aeruginosa (strain LESB58): 24 reactions and 34 genes.
The model assigns no subsystems; reactions are grouped by the KEGG pathway of their KEGG reaction, so a group may be only a fragment of its pathway. Arrows are two-way because the pipeline did not curate directions.

reaction | equation | compartment | EC | gene rule | PMID
R03898 | H2O + citraconate(2-) <-> D-erythro-3-methylmalate(2-) | intracellular | 4.2.1.35 | PLES_19381 or PLES_19391 | -
(2R,3S)-3-methylmalate:NAD+ oxidoreductase | NADH(2-) + CO(2) + 2-oxobutanoate <-> D-erythro-3-methylmalate(2-) + NAD(+) | intracellular | 1.1.1.85, 1.1.1.n5 | PLES_19411 | -
L-leucine:NAD+ oxidoreductase (deaminating) | H(+) + NADH(2-) + NH4(+) + 4-methyl-2-oxopentanoate <-> L-leucine zwitterion + H2O + NAD(+) | intracellular | 1.4.1.9 | PLES_16421 or PLES_54021 or MetaCyc_GHJW_1660_MONOMER | -
L-Leucine:2-oxoglutarate aminotransferase | 4-methyl-2-oxopentanoate + L-glutamate <-> L-leucine zwitterion + 2-oxoglutarate | intracellular | 2.6.1.42, 2.6.1.6, 2.6.1.67 | PLES_54021 or PLES_16421 or MetaCyc_GHJW_5491_MONOMER | -
L-Valine:2-oxoglutarate aminotransferase | 3-methyl-2-oxobutanoate + L-glutamate <-> L-valine zwitterion + 2-oxoglutarate | intracellular | 2.6.1.42, 2.6.1.6 | PLES_54021 or PLES_16421 or PLES_22371 or MetaCyc_GHJW_5491_MONOMER | -
L-Isoleucine:2-oxoglutarate aminotransferase | 2-oxoglutarate + L-isoleucine zwitterion <-> (S)-3-methyl-2-oxovalerate + L-glutamate | intracellular | 2.6.1.42, 2.6.1.67 | PLES_54021 or PLES_16421 or MetaCyc_GHJW_5491_MONOMER | -
(R)-2,3-Dihydroxy-3-methylpentanoate hydro-lyase | H2O + (S)-3-methyl-2-oxovalerate <-> (2R,3R)-2,3-dihydroxy-3-methylpentanoate | intracellular | 4.2.1.9 | PLES_03501 or MetaCyc_GHJW_351_MONOMER | -
(R)-2,3-Dihydroxy-3-methylpentanoate:NADP+ oxidoreductase (isomerizing) | H(+) + (R)-3-hydroxy-3-methyl-2-oxopentanoate + NADPH <-> (2R,3R)-2,3-dihydroxy-3-methylpentanoate + NADP(+) | intracellular | 1.1.1.86 | PLES_50791 | -
(R)-2,3-Dihydroxy-3-methylbutanoate:NADP+ oxidoreductase (isomerizing) | H(+) + 3-hydroxy-3-methyl-2-oxobutanoate + NADPH <-> NADP(+) + 2,3-dihydroxy-3-methylbutanoate | intracellular | 1.1.1.86 | PLES_50791 | -
2,3-Dihydroxy-3-methylbutanoate hydro-lyase | 2,3-dihydroxy-3-methylbutanoate <-> H2O + 3-methyl-2-oxobutanoate | intracellular | 4.2.1.9 | PLES_03501 or MetaCyc_GHJW_351_MONOMER | -
acetyl-CoA:3-methyl-2-oxobutanoate C-acetyltransferase (thioester-hydrolysing, carboxymethyl-forming) | H2O + acetyl-CoA(4-) + 3-methyl-2-oxobutanoate <-> H(+) + CoA + (2S)-2-isopropylmalate(2-) | intracellular | 2.3.3.13, 4.1.3.12 | PLES_11821 or PLES_40921 or MetaCyc_GHJW_1198_MONOMER or MetaCyc_GHJW_4141_MONOMER | -
2-Isopropylmalate hydro-lyase | (2S)-2-isopropylmalate(2-) <-> 2-isopropylmaleate(2-) + H2O | intracellular | 4.2.1.33 | PLES_19381 or PLES_19391 | -
3-Isopropylmalate hydro-lyase | (2R,3S)-3-isopropylmalate(2-) <-> 2-isopropylmaleate(2-) + H2O | intracellular | 4.2.1.33 | PLES_19381 or PLES_19391 or MetaCyc_GHJW_1966_MONOMER or MetaCyc_GHJW_1967_MONOMER | -
L-Valine:pyruvate aminotransferase | 3-methyl-2-oxobutanoate + L-alanine zwitterion <-> L-valine zwitterion + pyruvate | intracellular | 2.6.1.66 | PLES_22371 or PLES_16421 or PLES_54021 | -
pyruvate:2-oxobutanoate acetaldehydetransferase (decarboxylating) | H(+) + 2-oxobutanoate + pyruvate <-> (S)-2-hydroxy-2-ethyl-3-oxobutanoate + CO(2) | intracellular | 2.2.1.6, 4.1.3.18 | PLES_07471 or PLES_32871 or PLES_39961 or PLES_50801 or PLES_50811 or MetaCyc_GHJW_761_MONOMER or MetaCyc_GHJW_5159_MONOMER or MetaCyc_GHJW_5160_MONOMER | -
(S)-2-Aceto-2-hydroxybutanoate:NADP+ oxidoreductase (isomerizing) | (S)-2-hydroxy-2-ethyl-3-oxobutanoate <-> (R)-3-hydroxy-3-methyl-2-oxopentanoate | intracellular | 1.1.1.86, 5.4.99.3 | PLES_50791 | -
pyruvate:pyruvate acetaldehydetransferase (decarboxylating) | H(+) + 2 pyruvate <-> CO(2) + 2-acetyllactate | intracellular | 2.2.1.6, 4.1.3.18 | PLES_07471 or PLES_32871 or PLES_39961 or PLES_50801 or PLES_50811 or MetaCyc_GHJW_761_MONOMER or MetaCyc_GHJW_5159_MONOMER or MetaCyc_GHJW_5160_MONOMER | -
2-Acetolactate methylmutase | 3-hydroxy-3-methyl-2-oxobutanoate <-> 2-acetyllactate | intracellular | 1.1.1.86, 5.4.99.3 | PLES_50791 | -
R01652 | H(+) + (2S)-2-isopropyl-3-oxosuccinate(2-) <-> CO(2) + 4-methyl-2-oxopentanoate | intracellular | 1.1.1.85 | PLES_19411 | -
L-Valine:NAD+ oxidoreductase(deaminating) | H(+) + NADH(2-) + NH4(+) + 3-methyl-2-oxobutanoate <-> L-valine zwitterion + H2O + NAD(+) | intracellular | 1.4.1.23, 1.4.1.9 | PLES_16421 or PLES_22371 or PLES_54021 | -
3-Isopropylmalate:NAD+ oxidoreductase | H(+) + NADH(2-) + (2S)-2-isopropyl-3-oxosuccinate(2-) <-> NAD(+) + (2R,3S)-3-isopropylmalate(2-) | intracellular | 1.1.1.85 | PLES_19411 | -
L-Isoleucine:NAD+ oxidoreductase(deaminating) | H2O + L-isoleucine zwitterion + NAD(+) <-> H(+) + NADH(2-) + NH4(+) + (S)-3-methyl-2-oxovalerate | intracellular | 1.4.1.9 | PLES_16421 or PLES_54021 | -
L-threonine ammonia-lyase (2-oxobutanoate-forming) | NH4(+) + 2-oxobutanoate <-> L-threonine zwitterion | intracellular | 4.3.1.19 | PLES_03281 or PLES_24211 or PLES_38551 or PLES_44671 or MetaCyc_GHJW_329_MONOMER or MetaCyc_GHJW_2458_MONOMER or MetaCyc_GHJW_2894_MONOMER or MetaCyc_GHJW_3903_MONOMER or MetaCyc_GHJW_5871_MONOMER | -
(R)-2-Methylmalate hydro-lyase | H2O + citraconate(2-) <-> D-citramalate(2-) | intracellular | 4.2.1.35 | PLES_19381 or PLES_19391 | -

Genes: PLES_03281, PLES_24211, PLES_38551, PLES_44671, MetaCyc_GHJW_329_MONOMER, MetaCyc_GHJW_2458_MONOMER, MetaCyc_GHJW_2894_MONOMER, MetaCyc_GHJW_3903_MONOMER, MetaCyc_GHJW_5871_MONOMER, PLES_16421, PLES_54021, MetaCyc_GHJW_1660_MONOMER, PLES_22371, MetaCyc_GHJW_5491_MONOMER, PLES_19381, PLES_19391, PLES_19411, PLES_50791, MetaCyc_GHJW_1966_MONOMER, MetaCyc_GHJW_1967_MONOMER, PLES_11821, PLES_40921, MetaCyc_GHJW_1198_MONOMER, MetaCyc_GHJW_4141_MONOMER, PLES_03501, MetaCyc_GHJW_351_MONOMER, PLES_07471, PLES_32871, PLES_39961, PLES_50801, PLES_50811, MetaCyc_GHJW_761_MONOMER, MetaCyc_GHJW_5159_MONOMER, MetaCyc_GHJW_5160_MONOMER

Subsystem: Valine, leucine and isoleucine biosynthesis